Holdemania_filiformis_VPI_J1_31B_1_DSM_12042 (opencobra/cobratoolbox): Glycerophospholipid metabolism
Organism: Holdemania filiformis
112 reactions and 13 genes.

- Acetyl-CoA + H2O + 2,3,4,5-Tetrahydrodipicolinate ⇌ N Acetyl L 2 amino 6 oxopimelate + CoA in the cytosol. apolipoprotein N acyl transferase, encoded by 545696.5.peg.2009.
- 2 Phosphatidylglycerol (ditetradecanoyl, n-C14:0) ⇌ cardiolipin (tetratetradecanoyl, n-C14:0) + Glycerol in the cytosol. myristoyl-cardiolipin synthase, encoded by 545696.5.peg.3153 or 545696.5.peg.3330.
- 2 Phosphatidylglycerol (dihexadecanoyl, n-C16:0) ⇌ cardiolipin (tetrahexadecanoyl, n-C16:0) + Glycerol in the cytosol. palmitoyl-cardiolipin synthase, encoded by 545696.5.peg.3153 or 545696.5.peg.3330.
- 2 Phosphatidylglycerol (dioctadecanoyl, n-C18:0) ⇌ cardiolipin (tetraoctadecanoyl, n-C18:0) + Glycerol in the cytosol. stearoyl-cardiolipin synthase, encoded by 545696.5.peg.3153 or 545696.5.peg.3330.
- 2 Phosphatidylglycerol (12-methyl-tetradecanoyl, anteiso-C15) ⇌ cardiolipin (12-methyl-tetradecanoyl, anteiso-C15) + Glycerol in the cytosol. anteisopentadecanoyl-cardiolipin synthase, encoded by 545696.5.peg.3153 or 545696.5.peg.3330.
- 2 Phosphatidylglycerol (14-methyl-hexadecanoyl, anteiso-C17) ⇌ cardiolipin (14-methyl-hexadecanoyl, anteiso-C17) + Glycerol in the cytosol. anteisoheptadecanoyl-cardiolipin synthase, encoded by 545696.5.peg.3153 or 545696.5.peg.3330.
- 2 Phosphatidylglycerol (12-methyltridecanoyl, iso-C14) ⇌ cardiolipin (12-methyl-tridecanoyl, iso-C14) + Glycerol in the cytosol. isotetradecanoyl-cardiolipin synthase, encoded by 545696.5.peg.3153 or 545696.5.peg.3330.
- 2 Phosphatidylglycerol (13-methyltetradecanoyl, iso-C15) ⇌ cardiolipin (13-methyl-tetradecanoyl, iso-C15) + Glycerol in the cytosol. isopentadecanoyl-cardiolipin synthase, encoded by 545696.5.peg.3153 or 545696.5.peg.3330.
- 2 Phosphatidylglycerol (14-methylpentadecanoyl, iso-C16) ⇌ cardiolipin (14-methyl-pentadecanoyl, iso-C16) + Glycerol in the cytosol. isohexadecanoyl-cardiolipin synthase, encoded by 545696.5.peg.3153 or 545696.5.peg.3330.
- 2 Phosphatidylglycerol (15-methyl-hexadecanoyl, iso-C17) ⇌ cardiolipin (15-methyl-hexadecanoyl, iso-C17) + Glycerol in the cytosol. isoheptadecanoyl-cardiolipin synthase, encoded by 545696.5.peg.3153 or 545696.5.peg.3330.
- Glycerol + NAD+ → glycerone + H+ + NADH in the cytosol. Glycerol dehydrogenase (EC 1.1.1.6), encoded by 545696.5.peg.1582.
- ATP + Glycerol → ADP + Glycerol 3-phosphate + H+ in the cytosol. Glycerol Kinase (EC 2.7.1.30), encoded by 545696.5.peg.2696.
- Dodecanoyl-ACP (n-C12:0ACP) + Glycerol 3-phosphate → 1-acyl-sn-glycerol 3-phosphate(2-) + acyl carrier protein in the cytosol. glycerol-3-phosphate acyltransferase (C12:0) (EC 2.3.1.15), encoded by 545696.5.peg.1246.
- 1-acyl-sn-glycerol 3-phosphate(2-) + H2O → laurate + Glycerol 3-phosphate + H+ in the cytosol. Lysophospholipase L1 (2-acylglycerophosphotidate, n-C12:0), encoded by 545696.5.peg.1273.
- Glycerol 3-phosphate + Myristoyl-ACP (n-C14:0ACP) → 1-tetradecanoyl-sn-glycerol 3-phosphate + acyl carrier protein in the cytosol. glycerol-3-phosphate acyltransferase (C14:0) (EC 2.3.1.15), encoded by 545696.5.peg.1246.
- 1-tetradecanoyl-sn-glycerol 3-phosphate + H2O → Glycerol 3-phosphate + H+ + tetradecanoate (n-C14:0) in the cytosol. Lysophospholipase L1 (2-acylglycerophosphotidate, n-C14:0), encoded by 545696.5.peg.1273.
- Glycerol 3-phosphate + cis-tetradec-7-enoyl-[acyl-carrier protein] (n-C14:1) → 1-tetradec-7-enoyl-sn-glycerol 3-phosphate + acyl carrier protein in the cytosol. glycerol-3-phosphate acyltransferase (C14:1) (EC 2.3.1.15), encoded by 545696.5.peg.1246.
- 1-tetradec-7-enoyl-sn-glycerol 3-phosphate + H2O → Glycerol 3-phosphate + H+ + tetradecenoate (n-C14:1) in the cytosol. Lysophospholipase L1 (2-acylglycerophosphotidate, n-C14:1), encoded by 545696.5.peg.1273.
- Glycerol 3-phosphate + Palmitoyl-ACP (n-C16:0ACP) → 1-hexadecanoyl-sn-glycerol 3-phosphate + acyl carrier protein in the cytosol. glycerol-3-phosphate acyltransferase (C16:0) (EC 2.3.1.15), encoded by 545696.5.peg.1246.
- 1-hexadecanoyl-sn-glycerol 3-phosphate + H2O → Glycerol 3-phosphate + H+ + Hexadecanoate (n-C16:0) in the cytosol. Lysophospholipase L1 (2-acylglycerophosphotidate, n-C16:0), encoded by 545696.5.peg.1273.
- Glycerol 3-phosphate + cis-hexadec-9-enoyl-[acyl-carrier protein] (n-C16:1) → 1-hexadec-9-enoyl-sn-glycerol 3-phosphate + acyl carrier protein in the cytosol. glycerol-3-phosphate acyltransferase (C16:1) (EC 2.3.1.15), encoded by 545696.5.peg.1246.
- 1-hexadec-9-enoyl-sn-glycerol 3-phosphate + H2O → Glycerol 3-phosphate + H+ + Hexadecenoate (n-C16:1) in the cytosol. Lysophospholipase L1 (2-acylglycerophosphotidate, n-C16:1), encoded by 545696.5.peg.1273.
- Glycerol 3-phosphate + Octadecanoyl-ACP (n-C18:0ACP) → 1-octadecanoyl-sn-glycerol 3-phosphate + acyl carrier protein in the cytosol. glycerol-3-phosphate acyltransferase (C18:0) (EC 2.3.1.15), encoded by 545696.5.peg.1246.
- 1-octadecanoyl-sn-glycerol 3-phosphate + H2O → Glycerol 3-phosphate + H+ + octadecanoate (n-C18:0) in the cytosol. Lysophospholipase L1 (2-acylglycerophosphotidate, n-C18:0), encoded by 545696.5.peg.1273.
- Glycerol 3-phosphate + cis-octadec-11-enoyl-[acyl-carrier protein] (n-C18:1) → 1-octadec-11-enoyl-sn-glycerol 3-phosphate + acyl carrier protein in the cytosol. glycerol-3-phosphate acyltransferase (C18:1) (EC 2.3.1.15), encoded by 545696.5.peg.1246.
- 1-octadec-11-enoyl-sn-glycerol 3-phosphate + H2O → Glycerol 3-phosphate + H+ + octadecenoate (n-C18:1) in the cytosol. Lysophospholipase L1 (2-acylglycerophosphotidate, n-C18:1), encoded by 545696.5.peg.1273.
- fa4coa,Anteiso-C15:0 CoA Anteisopentadecanoyl-CoA + Glycerol 3-phosphate + H+ → 1-anteisopentadecanoyl-sn-glycerol 3-phosphate (12-methyl-tetradecanoyl, anteiso-C15) + CoA in the cytosol. anteisopentadecanoyl-glycerol-3-phosphate O-acyltransferase, encoded by 545696.5.peg.1246.
- fa12coa,Anteiso-C17:0 CoA Anteisoheptadecanoyl-CoA + Glycerol 3-phosphate → 1-anteisoheptadecanoyl-sn-glycerol 3-phosphate (14-methyl-hexadecanoyl, anteiso-C17) + CoA in the cytosol. anteisoheptadecanoyl-glycerol-3-phosphate O-acyltransferase, encoded by 545696.5.peg.1246.
- Glycerol 3-phosphate + H+ + fa1coa,Iso-C14:0 CoA Isotetradecanoyl-CoA → 1-isotetradecanoyl-sn-glycerol 3-phosphate (12-methyl-tridecanoyl, iso-C14) + CoA in the cytosol. isotetradecanoyl-glycerol-3-phosphate O-acyltransferase, encoded by 545696.5.peg.1246.
- Glycerol 3-phosphate + H+ + fa3coa,Iso-C15:0 CoA Isopentadecanoyl-CoA → 1-isopentadecanoyl-sn-glycerol 3-phosphate (13-methyl-tetradecanoyl, iso-C15) + CoA in the cytosol. isopentadecanoyl-glycerol-3-phosphate O-acyltransferase, encoded by 545696.5.peg.1246.
- Glycerol 3-phosphate + H+ + fa6coa,Iso-C16:0 CoA Isohexadecanoyl-CoA → 1-isohexadecanoyl-sn-glycerol 3-phosphate (14-methyl-pentadecanoyl, iso-C16) + CoA in the cytosol. isohexadecanoyl-glycerol-3-phosphate O-acyltransferase, encoded by 545696.5.peg.1246.
- Glycerol 3-phosphate + fa11coa, Iso-C17:0 CoA Isoheptadecanoyl-CoA → 1-isoheptadecanoyl-sn-glycerol 3-phosphate (15-methyl-hexadecanoyl, iso-C17) + CoA in the cytosol. isoheptadecanoyl-glycerol-3-phosphate O-acyltransferase, encoded by 545696.5.peg.1246.
- CTP + Glycerol 3-phosphate + H+ → CDPglycerol + Diphosphate in the cytosol. glycerol-3-phosphate cytidylyltransferase (EC 2.7.7.39), encoded by 545696.5.peg.1270.
- Glycerol 3-phosphate + NAD+ ⇌ Dihydroxyacetone phosphate + H+ + NADH in the cytosol. Glycerol-3-Phosphate Dehydrogenase (NAD) (EC 1.1.1.8, 1.1.1.94), encoded by 545696.5.peg.3117.
- Glycerol 3-phosphate + NADP+ ⇌ Dihydroxyacetone phosphate + H+ + NADPH in the cytosol. glycerol-3-phosphate dehydrogenase (NADP) (EC 1.1.1.94), encoded by 545696.5.peg.3117.
- CDP-1,2-didodecanoylglycerol + Glycerol 3-phosphate → CMP + H+ + Phosphatidylglycerophosphate (didodecanoyl, n-C12:0) in the cytosol. Phosphatidylglycerol synthase (n-C12:0) (EC 2.7.8.5), encoded by 545696.5.peg.3022.
- CDP-1,2-ditetradecanoylglycerol + Glycerol 3-phosphate → CMP + H+ + Phosphatidylglycerophosphate (ditetradecanoyl, n-C14:0) in the cytosol. Phosphatidylglycerol synthase (n-C14:0), encoded by 545696.5.peg.3022.
- CDP-1,2-ditetradec-7-enoylglycerol + Glycerol 3-phosphate → CMP + H+ + Phosphatidylglycerophosphate (ditetradec-7-enoyl, n-C14:1) in the cytosol. Phosphatidylglycerol synthase (n-C14:1), encoded by 545696.5.peg.3022.
- CDP-1,2-dihexadecanoylglycerol + Glycerol 3-phosphate → CMP + H+ + Phosphatidylglycerophosphate (dihexadecanoyl, n-C16:0) in the cytosol. Phosphatidylglycerol synthase (n-C16:0) (EC 2.7.8.5), encoded by 545696.5.peg.3022.
- CDP-1,2-dihexadec-9-enoylglycerol + Glycerol 3-phosphate → CMP + H+ + Phosphatidylglycerophosphate (dihexadec-9-enoyl, n-C16:1) in the cytosol. Phosphatidylglycerol synthase (n-C16:1) (EC 2.7.8.5), encoded by 545696.5.peg.3022.
- CDP-1,2-dioctadecanoylglycerol + Glycerol 3-phosphate → CMP + H+ + Phosphatidylglycerophosphate (dioctadecanoyl, n-C18:0) in the cytosol. Phosphatidylglycerol synthase (n-C18:0) (EC 2.7.8.5), encoded by 545696.5.peg.3022.
- CDP-1,2-dioctadec-11-enoylglycerol + Glycerol 3-phosphate → CMP + H+ + Phosphatidylglycerophosphate (dioctadec-11-enoyl, n-C18:1) in the cytosol. Phosphatidylglycerol synthase (n-C18:1) (EC 2.7.8.5), encoded by 545696.5.peg.3022.
- CDP-1,2-dianteisopentadecanoylglycerol (12-methyl-tetradecanoyl, anteiso-C15) + Glycerol 3-phosphate → CMP + H+ + Phosphatidylglycerophosphate (12-methyl-tetradecanoyl, anteiso-C15) in the cytosol. anteisopentadecanoyl-CDPdiacylglycerolsn-glycerol-3-phosphate 3-phosphatidyltransferase, encoded by 545696.5.peg.3022.
- CDP-1,2-dianteisoheptadecanoylglycerol (14-methyl-hexadecanoyl, anteiso-C17) + Glycerol 3-phosphate → CMP + H+ + Phosphatidylglycerophosphate (14-methyl-hexadecanoyl, anteiso-C17) in the cytosol. anteisoheptadecanoyl-CDPdiacylglycerolsn-glycerol-3-phosphate 3-phosphatidyltransferase, encoded by 545696.5.peg.3022.
- CDP-1,2-diisotetradecanoylglycerol (12-methyl-tridecanoyl, iso-C14) + Glycerol 3-phosphate → CMP + H+ + Phosphatidylglycerophosphate (12-methyltridecanoyl, iso-C14) in the cytosol. isotetradecanoyl-CDPdiacylglycerolsn-glycerol-3-phosphate 3-phosphatidyltransferase, encoded by 545696.5.peg.3022.
- CDP-1,2-diisopentadecanoylglycerol (13-methyl-tetradecanoyl, iso-C15) + Glycerol 3-phosphate → CMP + H+ + Phosphatidylglycerophosphate (13-methyltetradecanoyl, iso-C15) in the cytosol. isopentadecanoyl-CDPdiacylglycerolsn-glycerol-3-phosphate 3-phosphatidyltransferase, encoded by 545696.5.peg.3022.
- CDP-1,2-diisohexadecanoylglycerol (14-methyl-pentadecanoyl, iso-C16) + Glycerol 3-phosphate → CMP + H+ + Phosphatidylglycerophosphate (14-methylpentadecanoyl, iso-C16) in the cytosol. isohexadecanoyl-CDPdiacylglycerolsn-glycerol-3-phosphate 3-phosphatidyltransferase, encoded by 545696.5.peg.3022.
- CDP-1,2-diisoheptadecanoylglycerol (15-methyl-hexadecanoyl, iso-C17) + Glycerol 3-phosphate → CMP + H+ + Phosphatidylglycerophosphate (15-methyl-hexadecanoyl, iso-C17) in the cytosol. isoheptadecanoyl-CDPdiacylglycerolsn-glycerol-3-phosphate 3-phosphatidyltransferase, encoded by 545696.5.peg.3022.
- 1,2-Diacyl-sn-glycerol (didodecanoyl, n-C12:0) + ATP → ADP + H+ + 1,2-didodecanoyl-sn-glycerol 3-phosphate in the cytosol. diacylglycerol kinase (n-C12:0), encoded by 545696.5.peg.2929.
- CTP + H+ + 1,2-didodecanoyl-sn-glycerol 3-phosphate → CDP-1,2-didodecanoylglycerol + Diphosphate in the cytosol. CDP-diacylglycerol synthetase (n-C12:0) (EC 2.7.7.41), encoded by 545696.5.peg.2504.
- 1,2-Diacyl-sn-glycerol (ditetradecanoyl, n-C14:0) + ATP → ADP + H+ + 1,2-ditetradecanoyl-sn-glycerol 3-phosphate in the cytosol. diacylglycerol kinase (n-C14:0), encoded by 545696.5.peg.2929.
- CTP + H+ + 1,2-ditetradecanoyl-sn-glycerol 3-phosphate → CDP-1,2-ditetradecanoylglycerol + Diphosphate in the cytosol. CDP-diacylglycerol synthetase (n-C14:0) (EC 2.7.7.41), encoded by 545696.5.peg.2504.
- 1,2-Diacyl-sn-glycerol (ditetradec-7-enoyl, n-C14:1) + ATP → ADP + H+ + 1,2-ditetradec-7-enoyl-sn-glycerol 3-phosphate in the cytosol. diacylglycerol kinase (n-C14:1), encoded by 545696.5.peg.2929.
- CTP + H+ + 1,2-ditetradec-7-enoyl-sn-glycerol 3-phosphate → CDP-1,2-ditetradec-7-enoylglycerol + Diphosphate in the cytosol. CDP-diacylglycerol synthetase (n-C14:1) (EC 2.7.7.41), encoded by 545696.5.peg.2504.
- 1,2-Diacyl-sn-glycerol (dihexadecanoyl, n-C16:0) + ATP → ADP + H+ + 1,2-dihexadecanoyl-sn-glycerol 3-phosphate in the cytosol. diacylglycerol kinase (n-C16:0) (EC 2.7.1.107), encoded by 545696.5.peg.2929.
- CTP + H+ + 1,2-dihexadecanoyl-sn-glycerol 3-phosphate → CDP-1,2-dihexadecanoylglycerol + Diphosphate in the cytosol. CDP-diacylglycerol synthetase (n-C16:0) (EC 2.7.7.41), encoded by 545696.5.peg.2504.
- 1,2-Diacyl-sn-glycerol (dihexadec-9-enoyl, n-C16:1) + ATP → ADP + H+ + 1,2-dihexadec-9-enoyl-sn-glycerol 3-phosphate in the cytosol. diacylglycerol kinase (n-C16:1), encoded by 545696.5.peg.2929.
- CTP + H+ + 1,2-dihexadec-9-enoyl-sn-glycerol 3-phosphate → CDP-1,2-dihexadec-9-enoylglycerol + Diphosphate in the cytosol. CDP-diacylglycerol synthetase (n-C16:1) (EC 2.7.7.41), encoded by 545696.5.peg.2504.
- 1,2-Diacyl-sn-glycerol (dioctadecanoyl, n-C18:0) + ATP → ADP + H+ + 1,2-dioctadecanoyl-sn-glycerol 3-phosphate in the cytosol. diacylglycerol kinase (n-C18:0), encoded by 545696.5.peg.2929.
- CTP + H+ + 1,2-dioctadecanoyl-sn-glycerol 3-phosphate → CDP-1,2-dioctadecanoylglycerol + Diphosphate in the cytosol. CDP-diacylglycerol synthetase (n-C18:0) (EC 2.7.7.41), encoded by 545696.5.peg.2504.
- 1,2-Diacyl-sn-glycerol (dioctadec-11-enoyl, n-C18:1) + ATP → ADP + H+ + 1,2-dioctadec-11-enoyl-sn-glycerol 3-phosphate in the cytosol. diacylglycerol kinase (n-C18:1), encoded by 545696.5.peg.2929.
- CTP + H+ + 1,2-dioctadec-11-enoyl-sn-glycerol 3-phosphate → CDP-1,2-dioctadec-11-enoylglycerol + Diphosphate in the cytosol. CDP-diacylglycerol synthetase (n-C18:1) (EC 2.7.7.41), encoded by 545696.5.peg.2504.
- sn-Glycero-3-phosphocholine + H2O → Choline + Glycerol 3-phosphate + H+ in the cytosol. Glycerophosphodiester Phosphodiesterase (Glycerophosphocholine) (EC 3.1.4.2, 3.1.4.46), encoded by 545696.5.peg.3446.
- 1,2-Dianteisoheptadecanoyl-sn-glycerol + ATP → ADP + H+ + 1,2-dianteisoheptadecanoyl-sn-glycerol 3-phosphate (14-methyl-hexadecanoyl, anteiso-C17) in the cytosol. anteisoheptadecanoyl-Diacylglycerol kinase, encoded by 545696.5.peg.2929.
- CTP + H+ + 1,2-dianteisoheptadecanoyl-sn-glycerol 3-phosphate (14-methyl-hexadecanoyl, anteiso-C17) → CDP-1,2-dianteisoheptadecanoylglycerol (14-methyl-hexadecanoyl, anteiso-C17) + Diphosphate in the cytosol. anteisoheptadecanoyl-phosphatidate cytidylyltransferase, encoded by 545696.5.peg.2504.
- 1,2-Dianteisopentadecanoyl-sn-glycerol + ATP → ADP + H+ + 1,2-dianteisopentadecanoyl-sn-glycerol 3-phosphate (12-methyl-tetradecanoyl, anteiso-C15) in the cytosol. anteisopentadecanoyl-Diacylglycerol kinase, encoded by 545696.5.peg.2929.
- CTP + H+ + 1,2-dianteisopentadecanoyl-sn-glycerol 3-phosphate (12-methyl-tetradecanoyl, anteiso-C15) → CDP-1,2-dianteisopentadecanoylglycerol (12-methyl-tetradecanoyl, anteiso-C15) + Diphosphate in the cytosol. anteisopentadecanoyl-phosphatidate cytidylyltransferase, encoded by 545696.5.peg.2504.
- 1,2-Diisoheptadecanoyl-sn-glycerol + ATP → ADP + H+ + 1,2-diisoheptadecanoyl-sn-glycerol 3-phosphate (15-methyl-hexadecanoyl, iso-C17) in the cytosol. isoheptadecanoyl-Diacylglycerol kinase, encoded by 545696.5.peg.2929.
- CTP + H+ + 1,2-diisoheptadecanoyl-sn-glycerol 3-phosphate (15-methyl-hexadecanoyl, iso-C17) → CDP-1,2-diisoheptadecanoylglycerol (15-methyl-hexadecanoyl, iso-C17) + Diphosphate in the cytosol. isoheptadecanoyl-phosphatidate cytidylyltransferase, encoded by 545696.5.peg.2504.
- 1,2-Diisohexadecanoyl-sn-glycerol + ATP → ADP + H+ + 1,2-diisohexadecanoyl-sn-glycerol 3-phosphate (14-methyl-pentadecanoyl, iso-C16) in the cytosol. isohexadecanoyl-Diacylglycerol kinase, encoded by 545696.5.peg.2929.
- CTP + H+ + 1,2-diisohexadecanoyl-sn-glycerol 3-phosphate (14-methyl-pentadecanoyl, iso-C16) → CDP-1,2-diisohexadecanoylglycerol (14-methyl-pentadecanoyl, iso-C16) + Diphosphate in the cytosol. isohexadecanoyl-phosphatidate cytidylyltransferase, encoded by 545696.5.peg.2504.
- 1,2-Diisopentadecanoyl-sn-glycerol + ATP → ADP + H+ + 1,2-diisopentadecanoyl-sn-glycerol 3-phosphate (13-methyl-tetradecanoyl, iso-C15) in the cytosol. isopentadecanoyl-Diacylglycerol kinase, encoded by 545696.5.peg.2929.
- CTP + H+ + 1,2-diisopentadecanoyl-sn-glycerol 3-phosphate (13-methyl-tetradecanoyl, iso-C15) → CDP-1,2-diisopentadecanoylglycerol (13-methyl-tetradecanoyl, iso-C15) + Diphosphate in the cytosol. isopentadecanoyl-phosphatidate cytidylyltransferase, encoded by 545696.5.peg.2504.
- 1,2-Diisotetradecanoyl-sn-glycerol + ATP → ADP + H+ + 1,2-diisotetradecanoyl-sn-glycerol 3-phosphate (12-methyl-tridecanoyl, iso-C14) in the cytosol. isotetradecanoyl-Diacylglycerol kinase, encoded by 545696.5.peg.2929.
- CTP + H+ + 1,2-diisotetradecanoyl-sn-glycerol 3-phosphate (12-methyl-tridecanoyl, iso-C14) → CDP-1,2-diisotetradecanoylglycerol (12-methyl-tridecanoyl, iso-C14) + Diphosphate in the cytosol. isotetradecanoyl-phosphatidate cytidylyltransferase, encoded by 545696.5.peg.2504.
- 1-Acyl-sn-glycero-3-phosphoethanolamine (n-C12:0) + H2O → laurate + sn-Glycero-3-phosphoethanolamine + H+ in the cytosol. Lysophospholipase L1 (2-acylglycerophosphoethanolamine, n-C12:0), encoded by 545696.5.peg.1273.
- sn-Glycero-3-phosphoethanolamine + H2O → Ethanolamine + Glycerol 3-phosphate + H+ in the cytosol. Glycerophosphodiester phosphodiesterase (Glycerophosphoethanolamine) (EC 3.1.4.2, 3.1.4.46), encoded by 545696.5.peg.3446.
- 1-Acyl-sn-glycero-3-phosphoethanolamine (n-C14:0) + H2O → sn-Glycero-3-phosphoethanolamine + H+ + tetradecanoate (n-C14:0) in the cytosol. Lysophospholipase L1 (2-acylglycerophosphoethanolamine, n-C14:0), encoded by 545696.5.peg.1273.
- 1-Acyl-sn-glycero-3-phosphoethanolamine (n-C14:1) + H2O → sn-Glycero-3-phosphoethanolamine + H+ + tetradecenoate (n-C14:1) in the cytosol. Lysophospholipase L1 (2-acylglycerophosphoethanolamine, n-C14:1), encoded by 545696.5.peg.1273.
- 1-Acyl-sn-glycero-3-phosphoethanolamine (n-C16:0) + H2O → sn-Glycero-3-phosphoethanolamine + H+ + Hexadecanoate (n-C16:0) in the cytosol. Lysophospholipase L1 (2-acylglycerophosphoethanolamine, n-C16:0), encoded by 545696.5.peg.1273.
- 1-Acyl-sn-glycero-3-phosphoethanolamine (n-C16:1) + H2O → sn-Glycero-3-phosphoethanolamine + H+ + Hexadecenoate (n-C16:1) in the cytosol. Lysophospholipase L1 (2-acylglycerophosphoethanolamine, n-C16:1), encoded by 545696.5.peg.1273.
- 1-Acyl-sn-glycero-3-phosphoethanolamine (n-C18:0) + H2O → sn-Glycero-3-phosphoethanolamine + H+ + octadecanoate (n-C18:0) in the cytosol. Lysophospholipase L1 (2-acylglycerophosphoethanolamine, n-C18:0), encoded by 545696.5.peg.1273.
- 1-Acyl-sn-glycero-3-phosphoethanolamine (n-C18:1) + H2O → sn-Glycero-3-phosphoethanolamine + H+ + octadecenoate (n-C18:1) in the cytosol. Lysophospholipase L1 (2-acylglycerophosphoethanolamine, n-C18:1), encoded by 545696.5.peg.1273.
- 1-Acyl-sn-glycero-3-phosphoglycerol (n-C12:0) + H2O → laurate + Glycerophosphoglycerol + H+ in the cytosol. Lysophospholipase L1 (2-acylglycerophosphoglycerol, n-C12:0), encoded by 545696.5.peg.1273.
- Glycerophosphoglycerol + H2O → Glycerol 3-phosphate + Glycerol + H+ in the cytosol. Glycerophosphodiester phosphodiesterase (Glycerophosphoglycerol) (EC 3.1.4.46), encoded by 545696.5.peg.3446.
- 1-Acyl-sn-glycero-3-phosphoglycerol (n-C14:0) + H2O → Glycerophosphoglycerol + H+ + tetradecanoate (n-C14:0) in the cytosol. Lysophospholipase L1 (2-acylglycerophosphoglycerol, n-C14:0), encoded by 545696.5.peg.1273.
- 1-Acyl-sn-glycero-3-phosphoglycerol (n-C14:1) + H2O → Glycerophosphoglycerol + H+ + tetradecenoate (n-C14:1) in the cytosol. Lysophospholipase L1 (2-acylglycerophosphoglycerol, n-C14:1), encoded by 545696.5.peg.1273.
- 1-Acyl-sn-glycero-3-phosphoglycerol (n-C16:0) + H2O → Glycerophosphoglycerol + H+ + Hexadecanoate (n-C16:0) in the cytosol. Lysophospholipase L1 (2-acylglycerophosphoglycerol, n-C16:0), encoded by 545696.5.peg.1273.
- 1-Acyl-sn-glycero-3-phosphoglycerol (n-C16:1) + H2O → Glycerophosphoglycerol + H+ + Hexadecenoate (n-C16:1) in the cytosol. Lysophospholipase L1 (2-acylglycerophosphoglycerol, n-C16:1), encoded by 545696.5.peg.1273.
- 1-Acyl-sn-glycero-3-phosphoglycerol (n-C18:0) + H2O → Glycerophosphoglycerol + H+ + octadecanoate (n-C18:0) in the cytosol. Lysophospholipase L1 (2-acylglycerophosphoglycerol, n-C18:0), encoded by 545696.5.peg.1273.
- 1-Acyl-sn-glycero-3-phosphoglycerol (n-C18:1) + H2O → Glycerophosphoglycerol + H+ + octadecenoate (n-C18:1) in the cytosol. Lysophospholipase L1 (2-acylglycerophosphoglycerol, n-C18:1), encoded by 545696.5.peg.1273.
- 2-dodecanoyl-sn-glycerol 3-phosphate + H2O → laurate + Glycerol 3-phosphate + 2 H+ in the cytosol. Lysophospholipase L2 (2-acylglycerophosphotidate, n-C12:0) (EC 3.1.1.5), encoded by 545696.5.peg.1273.
- 2-tetradecanoyl-sn-glycerol 3-phosphate + H2O → Glycerol 3-phosphate + 2 H+ + tetradecanoate (n-C14:0) in the cytosol. Lysophospholipase L2 (2-acylglycerophosphotidate, n-C14:0) (EC 3.1.1.5), encoded by 545696.5.peg.1273.
- 2-tetradec-7-enoyl-sn-glycerol 3-phosphate + H2O → Glycerol 3-phosphate + 2 H+ + tetradecenoate (n-C14:1) in the cytosol. Lysophospholipase L2 (2-acylglycerophosphotidate, n-C14:1) (EC 3.1.1.5), encoded by 545696.5.peg.1273.
- 2-hexadecanoyl-sn-glycerol 3-phosphate + H2O → Glycerol 3-phosphate + 2 H+ + Hexadecanoate (n-C16:0) in the cytosol. Lysophospholipase L2 (2-acylglycerophosphotidate, n-C16:0) (EC 3.1.1.5), encoded by 545696.5.peg.1273.
- 2-hexadec-9-enoyl-sn-glycerol 3-phosphate + H2O → Glycerol 3-phosphate + 2 H+ + Hexadecenoate (n-C16:1) in the cytosol. Lysophospholipase L2 (2-acylglycerophosphotidate, n-C16:1), encoded by 545696.5.peg.1273.
- 2-octadecanoyl-sn-glycerol 3-phosphate + H2O → Glycerol 3-phosphate + 2 H+ + octadecanoate (n-C18:0) in the cytosol. Lysophospholipase L2 (2-acylglycerophosphotidate, n-C18:0) (EC 3.1.1.5), encoded by 545696.5.peg.1273.
- 2-octadec-11-enoyl-sn-glycerol 3-phosphate + H2O → Glycerol 3-phosphate + 2 H+ + octadecenoate (n-C18:1) in the cytosol. Lysophospholipase L2 (2-acylglycerophosphotidate, n-C18:1), encoded by 545696.5.peg.1273.
- 2-Acyl-sn-glycero-3-phosphoethanolamine (n-C12:0) + H2O → laurate + sn-Glycero-3-phosphoethanolamine + H+ in the cytosol. Lysophospholipase L2 (2-acylglycerophosphoethanolamine, n-C12:0), encoded by 545696.5.peg.1273.
- 2-Acyl-sn-glycero-3-phosphoethanolamine (n-C14:0) + H2O → sn-Glycero-3-phosphoethanolamine + H+ + tetradecanoate (n-C14:0) in the cytosol. Lysophospholipase L2 (2-acylglycerophosphoethanolamine, n-C14:0), encoded by 545696.5.peg.1273.
- 2-Acyl-sn-glycero-3-phosphoethanolamine (n-C14:1) + H2O → sn-Glycero-3-phosphoethanolamine + H+ + tetradecenoate (n-C14:1) in the cytosol. Lysophospholipase L2 (2-acylglycerophosphoethanolamine, n-C14:1), encoded by 545696.5.peg.1273.
- 2-Acyl-sn-glycero-3-phosphoethanolamine (n-C16:0) + H2O → sn-Glycero-3-phosphoethanolamine + H+ + Hexadecanoate (n-C16:0) in the cytosol. Lysophospholipase L2 (2-acylglycerophosphoethanolamine, n-C16:0) (EC 3.1.1.5), encoded by 545696.5.peg.1273.
- 2-Acyl-sn-glycero-3-phosphoethanolamine (n-C16:1) + H2O → sn-Glycero-3-phosphoethanolamine + H+ + Hexadecenoate (n-C16:1) in the cytosol. Lysophospholipase L2 (2-acylglycerophosphoethanolamine, n-C16:1), encoded by 545696.5.peg.1273.
- 2-Acyl-sn-glycero-3-phosphoethanolamine (n-C18:0) + H2O → sn-Glycero-3-phosphoethanolamine + H+ + octadecanoate (n-C18:0) in the cytosol. Lysophospholipase L2 (2-acylglycerophosphoethanolamine, n-C18:0) (EC 3.1.1.5), encoded by 545696.5.peg.1273.
- 2-Acyl-sn-glycero-3-phosphoethanolamine (n-C18:1) + H2O → sn-Glycero-3-phosphoethanolamine + H+ + octadecenoate (n-C18:1) in the cytosol. Lysophospholipase L2 (2-acylglycerophosphoethanolamine, n-C18:1), encoded by 545696.5.peg.1273.
- 2-Acyl-sn-glycero-3-phosphoglycerol (n-C12:0) + H2O → laurate + Glycerophosphoglycerol + H+ in the cytosol. Lysophospholipase L2 (2-acylglycerophosphoglycerol, n-C12:0), encoded by 545696.5.peg.1273.
- 2-Acyl-sn-glycero-3-phosphoglycerol (n-C14:0) + H2O → Glycerophosphoglycerol + H+ + tetradecanoate (n-C14:0) in the cytosol. Lysophospholipase L2 (2-acylglycerophosphoglycerol, n-C14:0), encoded by 545696.5.peg.1273.
- 2-Acyl-sn-glycero-3-phosphoglycerol (n-C14:1) + H2O → Glycerophosphoglycerol + H+ + tetradecenoate (n-C14:1) in the cytosol. Lysophospholipase L2 (2-acylglycerophosphoglycerol, n-C14:1), encoded by 545696.5.peg.1273.
- 2-Acyl-sn-glycero-3-phosphoglycerol (n-C16:0) + H2O → Glycerophosphoglycerol + H+ + Hexadecanoate (n-C16:0) in the cytosol. Lysophospholipase L2 (2-acylglycerophosphoglycerol, n-C16:0), encoded by 545696.5.peg.1273.
- 2-Acyl-sn-glycero-3-phosphoglycerol (n-C16:1) + H2O → Glycerophosphoglycerol + H+ + Hexadecenoate (n-C16:1) in the cytosol. Lysophospholipase L2 (2-acylglycerophosphoglycerol, n-C16:1), encoded by 545696.5.peg.1273.
- 2-Acyl-sn-glycero-3-phosphoglycerol (n-C18:0) + H2O → Glycerophosphoglycerol + H+ + octadecanoate (n-C18:0) in the cytosol. Lysophospholipase L2 (2-acylglycerophosphoglycerol, n-C18:0), encoded by 545696.5.peg.1273.
- 2-Acyl-sn-glycero-3-phosphoglycerol (n-C18:1) + H2O → Glycerophosphoglycerol + H+ + octadecenoate (n-C18:1) in the cytosol. Lysophospholipase L2 (2-acylglycerophosphoglycerol, n-C18:1), encoded by 545696.5.peg.1273.